One subsystem of 262209.27 (emmamglass/ProbioticsAndWomensHealth), a genome-scale metabolic model of Janibacter melonis: 50 reactions and 60 genes.
The model file names no subsystems; reactions are grouped by the subsystem or pathway that their identifiers have in BiGG, VMH, KEGG or MetaCyc, so a group may be only a fragment of its pathway.
The model names genes by KEGG entries, such as jme:EEW87_010535. These are probably homologs, not this organism's own genes.

reaction | equation | compartment | EC | gene rule | PMID
ATP:cobinamide Cobeta-adenosyltransferase | Cobinamide + ATP <=> Triphosphate + Adenosyl cobinamide | cytosol | 2.5.1.17 | jme:EEW87_010535 or tto:Thethe_02117 or jme:EEW87_009555 | -
ATP:cob(I)yrinic acid-a,c-diamide Cobeta-adenosyltransferase | Cob(I)yrinate diamide + ATP <=> Adenosyl cobyrinate diamide + Triphosphate | cytosol | 2.5.1.17 | jme:EEW87_010535 or tto:Thethe_02117 or jme:EEW87_009555 | -
Atp:Cob(I)Alamin Co-Beta-Adenosyltransferase | Cbl + ATP <=> Calomide + Triphosphate | cytosol | 2.5.1.17 | jme:EEW87_010535 or tto:Thethe_02117 or jme:EEW87_009555 | -
Cobs | Adenosylcobinamide-GDP + alpha-Ribazole <=> H+ + GMP + Calomide | cytosol | 2.7.8.26 | jli:EXU32_09465 | -
adenosylcobyric acid synthase (glutamine-hydrolysing) | 4 H2O + 4 ATP + 4 L-Glutamine + Adenosyl cobyrinate diamide <=> Adenosylcobyric acid + 4 ADP + 4 Phosphate + 4 L-Glutamate + 4 H+ | cytosol | 6.3.5.10 | sfg:AV650_14110 or jme:EEW87_009495 | -
Cobyrinate:L-Glutamine Amido-Ligase (Adp-Forming) | Cobyrinate + 2 H2O + 2 ATP + 2 L-Glutamine <=> Cob(II)yrinate diamide + 2 ADP + 2 Phosphate + 2 L-Glutamate + 2 H+ | cytosol | 6.3.5.11 | jme:EEW87_009560 | -
rxn06887 | Hydrogenobyrinate + 2 H2O + 2 ATP + 2 L-Glutamine <=> Hydrogenobyrinate diamide + 2 ADP + 2 Phosphate + 2 L-Glutamate + 2 H+ | cytosol | 6.3.5.9 | jme:EEW87_009560 | -
Hydrogenobyrinic-Acid-A,C-Diamide:Cobalt Cobalt-Ligase (Adp-Forming) | Co2+ + H2O + ATP + Hydrogenobyrinate diamide <=> ADP + Phosphate + 5 H+ + Cob(II)yrinate diamide | cytosol | 6.6.1.2 | jme:EEW87_009510 | -
adenosylcobinamide amidohydrolase | 1-Aminopropan-2-ol + Adenosylcobyric acid <=> H2O + Adenosyl cobinamide | cytosol | 3.5.1.90 | sesp:BN6_28070 | -
adenosylcobyric acid:(R)-1-aminopropan-2-ol ligase (ADP-forming) | ATP + 1-Aminopropan-2-ol + Adenosylcobyric acid <=> ADP + Phosphate + H+ + Adenosyl cobinamide | cytosol | 6.3.1.10 | jme:EEW87_009575 | -
rxn04413 | GTP + Adenosyl cobinamide <=> GDP + H+ + Adenosyl cobinamide phosphate | cytosol | 2.7.1.156 | jme:EEW87_009570 | -
Adenosylcobinamide-Phosphate Synthase | (R)-1-Aminopropan-2-yl phosphate + ATP + Adenosylcobyric acid <=> Adenosyl cobinamide phosphate + ADP + Phosphate + H+ | cytosol | 6.3.1.10 | jme:EEW87_009575 | -
Adenosyl cobinamide phosphate guanyltransferase | GTP + Adenosyl cobinamide phosphate <=> Adenosylcobinamide-GDP + PPi | cytosol | 2.7.7.62 | jme:EEW87_009570 | -
Adenosyl cobinamide kinase | Adenosyl cobinamide + ATP <=> Adenosyl cobinamide phosphate + ADP + H+ | cytosol | 2.7.1.156 | jme:EEW87_009570 | -
S-Adenosyl-L-Methionine:1-Precorrin-6Y C5,15-Methyltransferase (C-12-Decarboxylating) | Precorrin 6B + 2 S-Adenosyl-L-methionine <=> Precorrin 8 + CO2 + 2 S-Adenosyl-homocysteine + 2 H+ | cytosol | 2.1.1.132 | jme:EEW87_009545 | -
S-adenosyl-L-methionine:precorrin-4 C11 methyltransferase | Precorrin 4 + S-Adenosyl-L-methionine <=> Precorrin 5 + S-Adenosyl-homocysteine + H+ | cytosol | 2.1.1.133 | jme:EEW87_009540 | -
Precorrin-4 C11-Methyltransferase | Cobalt-precorrin 4 + S-Adenosyl-L-methionine <=> Cobalt-precorrin 5 + S-Adenosyl-homocysteine | cytosol | 2.1.1.133 | jme:EEW87_009540 | -
S-Adenosyl-L-Methionine:Cobalt-Precorrin-5B (C1)-Methyltransferase | Cobalt-precorrin 5B + S-Adenosyl-L-methionine <=> Cobalt-precorrin 6 + S-Adenosyl-homocysteine + H+ | cytosol | 2.1.1.195 | pth:PTH_0951 or fpr:FP2_02770 or fpa:FPR_29210 or fpra:CG447_11805 | -
Uroporphyrinogen Methyltransferase | 2 S-Adenosyl-L-methionine + UroporphyrinogenIII <=> 2 S-Adenosyl-homocysteine + H+ + Precorrin 2 | cytosol | 2.1.1.107 | jme:EEW87_007160 or xce:Xcel_1626 or jme:EEW87_009565 or cfl:Cfla_1774 or jme:EEW87_004560 or jme:EEW87_002910 | -
Precorrin 5 <=> Precorrin 6X | H2O + S-Adenosyl-L-methionine + Precorrin 5 <=> Precorrin 6A + S-Adenosyl-homocysteine + Acetate + 2 H+ | cytosol | 2.1.1.152 | mbry:B1812_16085 or jme:EEW87_009500 or ica:Intca_0163 | -
S-Adenosyl-L-methionine:precorrin-3B C17-methyltransferase | Precorrin 3B + S-Adenosyl-L-methionine <=> Precorrin 4 + S-Adenosyl-homocysteine + 2 H+ | cytosol | 2.1.1.131 | jme:EEW87_009530 | -
precorrin-3B C17-methyltransferase | Cobalt-precorrin 3 + S-Adenosyl-L-methionine <=> Cobalt-precorrin 4 + S-Adenosyl-homocysteine + H+ | cytosol | 2.1.1.131 | jme:EEW87_009530 | -
S-Adenosyl-L-methionine:precorrin-4 C20-methyltransferase | S-Adenosyl-L-methionine + Precorrin 2 <=> Precorrin 3A + S-Adenosyl-homocysteine + H+ | cytosol | 2.1.1.130 | jme:EEW87_009530 | -
S-adenosyl-L-methionine:cobalt-factor-II C20-methyltransferase | Cobalt-precorrin 2 + S-Adenosyl-L-methionine <=> Cobalt-factor III + S-Adenosyl-homocysteine + H+ | cytosol | 2.1.1.151 | jme:EEW87_009530 | -
precorrin-3A,NADH:oxygen oxidoreductase (20-hydroxylating) | Precorrin 3A + NADH + O2 + 2 H+ <=> Precorrin 3B + H2O + NAD | cytosol | 1.14.13.83 | jme:EEW87_16655 | -
precorrin-6Y:NADP+ oxidoreductase | NADP + Precorrin 6B <=> Precorrin 6A + NADPH + H+ | cytosol | 1.3.1.54 | jme:EEW87_009580 | -
S-Adenosyl-L-methionine:uroporphyrin-III C-methyltransferase | Precorrin 2 + NAD <=> Sirohydrochlorin + NADH + 2 H+ | cytosol | 1.3.1.76 | jme:EEW87_007160 or xce:Xcel_1626 or cfl:Cfla_1774 | -
Sirohydrochlorin Ferrochelatase | Sirohydrochlorin + Fe2+ <=> Siroheme + 2 H+ | cytosol | 4.99.1.4 | jme:EEW87_007160 or xce:Xcel_1626 or cfl:Cfla_1774 | -
Anaerobic Cobalt Chelatase | Co2+ + Sirohydrochlorin <=> 2 H+ + Cobalt-precorrin 2 | cytosol | 4.99.1.3 | kal:KALB_1452 | -
precorrin-6A reductase | NADPH + 2 H+ + Cobalt-precorrin 6 <=> Cobalt-precorrin 6B + NADP | cytosol | 1.3.1.54 | jme:EEW87_009580 | -
Precorrin 8X 11,12-methylmutase | 3 H+ + Precorrin 8 <=> Hydrogenobyrinate | cytosol | 5.4.1.2, 5.4.99.61 | jme:EEW87_009525 | -
3-vinylbacteriochlorophyllide-a:ferredoxin oxidoreductase | Chlorophyllide + Reducedferredoxin + 2 H+ <=> 2-deacetyl-2-vinyl bacteriochlorophyllide a + Oxidizedferredoxin | cytosol | - | geh:HYN69_05525 | -
3-hydroxyethylbacteriochlorophyllide-a:ferredoxin oxidoreductase | 2-devinyl-2-hydroxyethylchlorophyllide a + 2 H+ + Reducedferredoxin <=> 3-Hydroxyethylbacteriochlorophyllide a + Oxidizedferredoxin | cytosol | - | geh:HYN69_05525 | -
(S)-4-Amino-5-oxopentanoate 4,5-aminomutase | L-Glutamate1-semialdehyde <=> 5-Aminolevulinate | cytosol | 5.4.3.8 | jme:EEW87_014650 or apre:CNX65_15855 or jme:EEW87_009390 or jme:EEW87_002925 | -
5-Aminolevulinate hydro-lyase(adding 5-aminolevulinate and | 2 5-Aminolevulinate => 2 H2O + H+ + Porphobilinogen | cytosol | 4.2.1.24 | jme:EEW87_002915 | -
(4-[2-carboxyethyl]-3-[carboxymethyl]pyrrol-2-yl)methyltransferase (hydrolysing) | 4 Porphobilinogen + H2O => 4 NH3 + Hydroxymethylbilane | cytosol | 2.5.1.61, 4.3.1.8 | jme:EEW87_002905 | -
Hydroxymethylbilane hydro-lyase(cyclizing) | Hydroxymethylbilane <=> UroporphyrinogenIII + H2O | cytosol | 4.2.1.75 | jme:EEW87_004555 or talb:FTW19_05130 or ial:IALB_0540 or jme:EEW87_002910 | -
Uroporphyrinogen Iii Decarboxylase | 4 H+ + UroporphyrinogenIII => 4 CO2 + CoproporphyrinogenIII | cytosol | 4.1.1.37 | jme:EEW87_16535 | -
Coproporphyrinogen-Iii:S-Adenosyl-L-Methionine Oxidoreductase(Decarboxylating) | CoproporphyrinogenIII + 2 S-Adenosyl-L-methionine <=> 2 CO2 + 2 L-Methionine + ProtoporphyrinogenIX + 2 5'-Deoxyadenosine | cytosol | 1.3.98.3, 1.3.99.22 | sti:Sthe_2394 | -
Protoporphyrinogen Oxidase (Ppox) | 2 ProtoporphyrinogenIX + 3 O2 <=> 6 H2O + 2 Protoporphyrin | cytosol | 1.3.3.4 | jme:EEW87_008170 or lxx:Lxx01060 or ars:ADJ73_00175 | -
FCLT | Protoporphyrin + Fe2+ <=> Heme + 2 H+ | cytosol | 4.99.1.1 | soo:FBF35_02515 or jme:EEW87_008355 | -
Heme O Biosynthesis | Farnesyldiphosphate + H2O + Heme <=> hemeO + PPi + H+ | cytosol | 2.5.1.- | jme:EEW87_007045 | -
Magnesium-protoporphyrin IX chelatase | Mg + H2O + ATP + Protoporphyrin <=> Mg-protoporphyrin IX + ADP + Phosphate + 3 H+ | cytosol | 6.6.1.1 | jme:EEW87_014685 or mtuh:I917_06755 or mka:MK0192 or jme:EEW87_009550 | -
CobT | Dimethylbenzimidazole + Nicotinate ribonucleotide <=> alpha-Ribazole 5'-phosphate + H+ + Niacin | cytosol | 2.4.2.21 | jme:EEW87_009505 or bpsa:BBU_1201 or bpl:BURPS1106A_1037 | -
alpha-ribazole 5-phosphate phosphatase | H2O + alpha-Ribazole 5'-phosphate => alpha-Ribazole + Phosphate | cytosol | 3.1.3.73 | jme:EEW87_006035 or nal:B005_5448 | -
Ferroxidase, Iron Ii:Oxygen Oxidoreductase | O2 + 4 H+ + 4 Fe2+ <=> 4 fe3 + 2 H2O | cytosol | 1.16.3.1 | jme:EEW87_014250 | -
RXN-5285 | Divinylprotochlorophyllide + NADPH + H+ <=> Divinyl chlorophyllide a + NADP | cytosol | 1.3.1.33 | cgc:Cyagr_2400 | -
Chlorophyllide-a:NADP+ 7,8-oxidoreductase | Chlorophyllide + NADP <=> Protochlorophyllide + NADPH + H+ | cytosol | 1.3.1.33 | cgc:Cyagr_2400 | -
precorrin-8X methylmutase | Cobalt-precorrin 8 <=> H+ + Cobyrinate | cytosol | 5.4.1.2, 5.4.99.60 | jme:EEW87_009525 | -
RXN-10642 | UroporphyrinogenI + 4 H+ => CoproporphyrinogenI + 4 CO2 | cytosol | 4.1.1.37 | jme:EEW87_16535 | -

Genes: jme:EEW87_010535, tto:Thethe_02117, jme:EEW87_009555, soo:FBF35_02515, jme:EEW87_008355, sfg:AV650_14110, jme:EEW87_009495, jme:EEW87_009545, jme:EEW87_004555, talb:FTW19_05130, ial:IALB_0540, jme:EEW87_002910, geh:HYN69_05525, jme:EEW87_007045, jme:EEW87_014650, apre:CNX65_15855, jme:EEW87_009390, jme:EEW87_002925, jme:EEW87_014685, mtuh:I917_06755, mka:MK0192, jme:EEW87_009550, jme:EEW87_008170, lxx:Lxx01060, ars:ADJ73_00175, jme:EEW87_009505, bpsa:BBU_1201, bpl:BURPS1106A_1037, jme:EEW87_009560, jme:EEW87_009540, pth:PTH_0951, fpr:FP2_02770, fpa:FPR_29210, fpra:CG447_11805, jme:EEW87_007160, xce:Xcel_1626, cfl:Cfla_1774, jme:EEW87_009565, jme:EEW87_004560, mbry:B1812_16085, jme:EEW87_009500, ica:Intca_0163, jme:EEW87_006035, nal:B005_5448, jme:EEW87_014250, sti:Sthe_2394, sesp:BN6_28070, jme:EEW87_002905, jme:EEW87_16655, jme:EEW87_009580, jme:EEW87_009575, cgc:Cyagr_2400, jme:EEW87_009525, jme:EEW87_009530, jme:EEW87_009510, kal:KALB_1452, jli:EXU32_09465, jme:EEW87_009570, jme:EEW87_16535, jme:EEW87_002915

Subsystem: Porphyrin and chlorophyll metabolism